A KEGG organism pathway
Organism: Staphylococcus aureus subsp. aureus SA40 (CA-MRSA) (Prokaryotes > Bacteria > Bacilli > Staphylococcus)
The steps and any description are KEGG's general ones. This genome's genes are matched to them by orthology.

Reactions
* Acetyl-CoA <=> Acetoacetyl-CoA. 2 Acetyl-CoA <=> CoA + Acetoacetyl-CoA (R00238, EC 2.3.1.9). Catalysed by acetyl-CoA C-acetyltransferase: thl (SA40_0310), SA40_0516.
* Acetoacetyl-CoA + Acetyl-CoA => (S)-3-Hydroxy-3-methylglutaryl-CoA. (S)-3-Hydroxy-3-methylglutaryl-CoA + CoA <=> Acetyl-CoA + H2O + Acetoacetyl-CoA (R01978, EC 2.3.3.10). Catalysed by hydroxymethylglutaryl-CoA synthase: mvaS (SA40_2298).
* 4-Aminobutanoate <=> Succinate semialdehyde. 4-Aminobutanoate + 2-Oxoglutarate <=> Succinate semialdehyde + L-Glutamate (R01648, EC 2.6.1.19). Catalysed by 4-aminobutyrate aminotransferase: SA40_2358.
* Succinate <=> Fumarate. Quinone + Succinate <=> Hydroquinone + Fumarate (R02164, EC 1.3.5.1). Catalysed by succinate dehydrogenase flavoprotein subunit: sdhA (SA40_1019); succinate dehydrogenase iron-sulfur subunit: sdhB (SA40_1020); succinate dehydrogenase cytochrome b subunit: sdhC (SA40_1018).
* Pyruvate => Acetyl-CoA. Acetyl-CoA + Formate <=> CoA + Pyruvate (R00212, EC 2.3.1.54). Catalysed by formate C-acetyltransferase: SA40_0182.
* Pyruvate => (S)-2-Acetolactate. (S)-2-Acetolactate + CO2 <=> 2 Pyruvate (R00226, EC 2.2.1.6). Catalysed by acetolactate synthase I/II/III large subunit: ilvB (SA40_1811), SA40_1961; acetolactate synthase I/III small subunit: SA40_1812.
* (S)-2-Acetolactate => (R)-Acetoin. (S)-2-Acetolactate <=> (R)-Acetoin + CO2 (R02948, EC 4.1.1.5). Catalysed by acetolactate decarboxylase: SA40_1960, SA40_2355.
* (R)-Acetoin <=> (R,R)-Butane-2,3-diol. (R,R)-Butane-2,3-diol + NAD+ <=> (R)-Acetoin + NADH + H+ (R02946, EC 1.1.1.4). Catalysed by meso-butanediol dehydrogenase / (S,S)-butanediol dehydrogenase / diacetyl reductase: SA40_0094.
* Diacetyl => (R)-Acetoin. (R)-Acetoin + NAD+ <=> Diacetyl + NADH + H+ (R02855, EC 1.1.1.303). Catalysed by meso-butanediol dehydrogenase / (S,S)-butanediol dehydrogenase / diacetyl reductase: SA40_0094.
* Diacetyl => (S)-Acetoin. Diacetyl + NADH + H+ <=> (S)-Acetoin + NAD+ (R09078, EC 1.1.1.304). Catalysed by meso-butanediol dehydrogenase / (S,S)-butanediol dehydrogenase / diacetyl reductase: SA40_0094.
* (S)-Acetoin <=> (S,S)-Butane-2,3-diol. (S,S)-Butane-2,3-diol + NAD+ <=> (S)-Acetoin + NADH + H+ (R03707, EC 1.1.1.76). Catalysed by meso-butanediol dehydrogenase / (S,S)-butanediol dehydrogenase / diacetyl reductase: SA40_0094.
* Pyruvate => Acetyl-CoA. 2 Reduced ferredoxin + Acetyl-CoA + CO2 + 2 H+ <=> 2 Oxidized ferredoxin + Pyruvate + CoA (R01196, EC 1.2.7.11). Catalysed by 2-oxoglutarate/2-oxoacid ferredoxin oxidoreductase subunit alpha: SA40_1162; 2-oxoglutarate/2-oxoacid ferredoxin oxidoreductase subunit beta: SA40_1163.
* Butanal => Butanoyl-CoA. Butanal + CoA + NAD+ <=> Butanoyl-CoA + NADH + H+ (R01172, EC 1.2.1.10). Catalysed by acetaldehyde dehydrogenase / alcohol dehydrogenase: adhE (SA40_0115).
* (S)-3-Hydroxybutanoyl-CoA <=> Acetoacetyl-CoA. (S)-3-Hydroxybutanoyl-CoA + NAD+ <=> Acetoacetyl-CoA + NADH + H+ (R01975, EC 1.1.1.35). Catalysed by 3-hydroxyacyl-CoA dehydrogenase: fadB (SA40_0188).
* meso-2,3-Butanediol <=> (R)-Acetoin. meso-2,3-Butanediol + NAD+ <=> (R)-Acetoin + NADH + H+ (R10505, EC 1.1.1.-). Catalysed by meso-butanediol dehydrogenase / (S,S)-butanediol dehydrogenase / diacetyl reductase: SA40_0094.

Compounds on the reference map, across all species
Pyruvate; Acetyl-CoA; L-Glutamate; 2-Oxoglutarate; Succinate; Succinyl-CoA; Fumarate; Methanol; Butanoyl-CoA; Acetoacetate; Acetone; Succinate semialdehyde; Butanoic acid; Acetoacetyl-CoA; 4-Aminobutanoate; (S)-3-Hydroxy-3-methylglutaryl-CoA; (R)-Malate; Diacetyl; (R)-Acetoin; Crotonoyl-CoA; 4-Hydroxybutanoic acid; (R)-3-Hydroxybutanoate; (S)-3-Hydroxybutanoyl-CoA; Maleic acid; Butanal; (S)-Acetoin; Propan-2-ol; Vinylacetyl-CoA; Glutaconyl-1-CoA; Butanoylphosphate; 2-Hydroxyglutarate; (R,R)-Butane-2,3-diol; (S,S)-Butane-2,3-diol; 2-Hydroxyglutaryl-CoA; (R)-3-Hydroxybutanoyl-CoA; (R)-3-((R)-3-Hydroxybutanoyloxy)butanoate; (S)-2-Acetolactate; 1-Butanol; Poly-beta-hydroxybutyrate; 3-Butynoate; 3-Butyn-1-al; 3-Butyn-1-ol; 4-Hydroxybutyryl-CoA; Methyl acetate; meso-2,3-Butanediol; Propane; Butane

This pathway is Butanoate metabolism - Staphylococcus aureus subsp. aureus SA40 (CA-MRSA).
KEGG pathway saus00650
Class: Metabolism > Carbohydrate metabolism

Related pathways
* Glycolysis / Gluconeogenesis; Citrate cycle (TCA cycle); Alanine, aspartate and glutamate metabolism; Arginine and proline metabolism; Pyruvate metabolism; Vitamin B6 metabolism
